Homologous recombination - Streptococcus pneumoniae OXC141 (serotype 3)
KEGG pathway snx03440
Organism: Streptococcus pneumoniae OXC141 (serotype 3) (Prokaryotes > Bacteria > Bacilli > Streptococcus)
The steps and any description are KEGG's general ones. This genome's genes are matched to them by orthology.
Class: Genetic Information Processing > Replication and repair

Homologous recombination (HR) is essential for the accurate repair of DNA double-strand breaks (DSBs), potentially lethal lesions. HR takes place in the late S-G2 phase of the cell cycle and involves the generation of a single-stranded region of DNA, followed by strand invasion, formation of a Holliday junction, DNA synthesis using the intact strand as a template, branch migration and resolution. It is investigated that RecA/Rad51 family proteins play a central role. The breast cancer susceptibility protein Brca2 and the RecQ helicase BLM (Bloom syndrome mutated) are tumor suppressors that maintain genome integrity, at least in part, through HR.

## Genes
- SPNOXC05580: putative phosphoesterase [K07462; EC 3.1.-.-]
- SPNOXC16800: putative single stranded DNA-binding protein [K03111]
- ssb (SPNOXC13510): single strand binding protein (SSB) [K03111]
- recF (SPNOXC19690): DNA replication and repair protein RecF [K03629]
- recO (SPNOXC00760): DNA repair protein RecO [K03584]
- recR (SPNOXC14690): recombination protein RecR [K06187]
- recA (SPNOXC17080): RecA recombinase (recombinase A) [K03553]
- polA (SPNOXC00720): DNA polymerase I [K02335; EC 2.7.7.7]
- ruvA (SPNOXC02090): Holliday junction DNA helicase RuvA [K03550]
- ruvB (SPNOXC02790): Holliday junction DNA helicase, subunit B [K03551; EC 5.6.2.4]
- recG (SPNOXC14910): ATP-dependent DNA helicase [K03655; EC 5.6.2.4]
- SPNOXC03900: conserved hypothetical protein [K03581; EC 3.1.11.5]
- dnaE (SPNOXC08030): DNA polymerase III alpha subunit [K02337; EC 2.7.7.7]
- polC (SPNOXC02920): DNA polymerase III PolC-type [K03763; EC 2.7.7.7]
- dnaN (SPNOXC00020): DNA polymerase III, beta chain [K02338; EC 2.7.7.7]
- dnaH (SPNOXC07760): DNA polymerase III subunit gamma/tau [K02343; EC 2.7.7.7]
- SPNOXC06920: putative DNA polymerase III delta subunit [K02340; EC 2.7.7.7]
- holB (SPNOXC08400): putative DNA polymerase III, delta' subunit [K02341; EC 2.7.7.7]
- SPNOXC00190: Exonuclease [K02342; EC 2.7.7.7]
- SPNOXC08940: putative exonuclease [K02342; EC 2.7.7.7]
- priA (SPNOXC15280): putative primosomal protein N' [K04066; EC 5.6.2.4]
